Pentose phosphate pathway in Homo sapiens
Subsystem of blankName (saracardoso/Metabolic_Models), a genome-scale metabolic model of Homo sapiens. It holds 29 reactions and 29 genes.

- ribose-5-phosphate <-> ribulose-5-phosphate in the endoplasmic reticulum. MAR04351 (EC 5.3.1.6), encoded by RPIA. PMID 14690456, 14988808, 15234337, 2843500.
- ribose-1-phosphate <-> ribose-5-phosphate in the cytosol. MAR04354 (EC 5.4.2.2, 5.4.2.7), encoded by PGM1 or PGM2. PMID 14953458, 3023765, 5769188, 8050998.
- ATP + ribose-5-phosphate -> AMP + H+ + PRPP in the cytosol. MAR04052 (EC 2.7.6.1), encoded by PRPS2 or PRPS1 or PRPS1L1. PMID 11101685, 7572345.
- ADP + H+ + ribose-5-phosphate <-> ATP + ribose in the cytosol. MAR04350 (EC 2.7.1.15), encoded by BABAM2 or RBKS. PMID 13295274, 17618002.
- H+ + NADH + ribose <-> NAD+ + ribitol in the cytosol. MAR04841 (EC 1.2.1.5), encoded by ALDH3B1 or ALDH3A1 or ALDH3B2 or ALDH1A3. PMID 15234337.
- ribose-5-phosphate <-> ribulose-5-phosphate in the cytosol. MAR04352 (EC 5.3.1.6), encoded by RPIA. PMID 14690456, 14988808, 15234337, 2843500.
- 2 ribulose-5-phosphate <-> 2 D-xylulose-5-phosphate in the cytosol. Ribulose 5-Phosphate 3-Epimerase (EC 5.1.3.1), encoded by RPE. PMID 4382012, 13575411.
- D-xylulose-5-phosphate + erythrose-4-phosphate <-> fructose-6-phosphate + GAP in the cytosol. MAR04404 (EC 2.2.1.1), encoded by TKTL1 or TKTL2 or TKT. PMID 234468, 2495942, 2843500, 3089282, 5141430, 7115375, 7154948, 9924800.
- GAP + sedoheptulose-7-phosphate <-> erythrose-4-phosphate + fructose-6-phosphate in the cytosol. MAR04565 (EC 2.2.1.2), encoded by TALDO1. PMID 8549825.
- 2-deoxy-D-ribose-5-phosphate <-> acetaldehyde + GAP in the cytosol. MAR04398 (EC 4.1.2.4), encoded by DERA. PMID 4989681, 9226884.
- D-xylulose-5-phosphate + ribose-5-phosphate <-> GAP + sedoheptulose-7-phosphate in the cytosol. MAR04501 (EC 2.2.1.1), encoded by TKTL1 or TKTL2 or TKT. PMID 13385248, 2495942.
- ADP + H+ + sedoheptulose-1,7-bisphosphate <-> ATP + sedoheptulose-7-phosphate in the cytosol. MAR04567 (EC 2.7.1.11), encoded by PFKP or PFKL or PFKM. PMID 4084320, 4272358.
- H+ + sedoheptulose-1,7-bisphosphate + UDP <-> sedoheptulose-7-phosphate + UTP in the cytosol. MAR04568 (EC 2.7.1.11), encoded by PFKP or PFKL or PFKM. PMID 11945275.
- D-xylulose-5-phosphate -> ribulose-5-phosphate in the cytosol. MAR04477 (EC 5.1.3.1), encoded by RPE or RPEL1. PMID 15234337, 234468, 2843500. Closed in the default model.
- 2-deoxy-D-ribose-1-phosphate <-> 2-deoxy-D-ribose-5-phosphate in the cytosol. MAR04710 (EC 5.4.2.7), encoded by PGM2 or ST20. PMID 3023765.
- ATP + deoxyribose -> 2-deoxy-D-ribose-5-phosphate + ADP + H+ in the cytosol. MAR08074 (EC 2.7.1.15), encoded by BABAM2 or RBKS.
- NAD+ + D-Arabitol <-> H+ + L-xylulose + NADH in the cytosol. L-Arabinitol 4-Dehydrogenase (EC 3.1.1.4), no gene assigned. PMID 16435225.
- H2O + Glycyl-Phenylalanine -> glycine + phenylalanine in the cytosol. Hydrolysis of Glycylphenylalanine, no gene assigned. Closed in the default model.
- glucose-6-phosphate + NADP+ -> glucono-1,5-lactone-6-phosphate + H+ + NADPH in the endoplasmic reticulum. MAR04304 (EC 1.1.1.49), encoded by G6PD. PMID 15774558, 16756494, 2753047, 4169027.
- glucono-1,5-lactone-6-phosphate + H2O -> 6-phospho-D-gluconate + H+ in the endoplasmic reticulum. MAR04623 (EC 3.1.1.31), encoded by H6PD or PGLS. PMID 3858849, 3932573, 6852020, 971315.
- 6-phospho-D-gluconate + NADP+ -> CO2 + NADPH + ribulose-5-phosphate in the endoplasmic reticulum. MAR04473 (EC 1.1.1.44), encoded by PGD. PMID 12398160, 1504088, 15558954, 16756494, 2753047, 3943305, 6212636, 7194116, 7225115, 7623792.
- glucono-1,5-lactone-6-phosphate + H+ + NADH <-> glucose-6-phosphate + NAD+ in the endoplasmic reticulum. MAR08653 (EC 3.1.1.31), encoded by H6PD or PGLS.
- glucono-1,5-lactone-6-phosphate + H+ + NADPH <-> glucose-6-phosphate + NADP+ in the cytosol. MAR04306 (EC 1.1.1.49), encoded by G6PD. PMID 15774558, 16756494, 2753047, 4169027.
- 3 glucose-6-phosphate + 3 NADP+ -> 3 glucono-1,5-lactone-6-phosphate + 3 H+ + 3 NADPH in the cytosol. Glucose 6-Phosphate Dehydrogenase, encoded by G6PD. PMID 4382012, 13575411.
- glucono-1,5-lactone-6-phosphate + H2O -> 6-phospho-D-gluconate + H+ in the cytosol. MAR04625 (EC 3.1.1.31), encoded by H6PD or PGLS. PMID 3858849, 3932573, 6852020, 971315.
- 6-phospho-D-gluconate + NADP+ -> CO2 + NADPH + ribulose-5-phosphate in the cytosol. MAR04474 (EC 1.1.1.44), encoded by PGD. PMID 12398160, 1504088, 15558954, 16756494, 2753047, 3943305, 6212636, 7194116, 7225115, 7623792.
- 6-phospho-D-gluconate + ADP + H+ <-> ATP + D-gluconic acid in the cytosol. MAR04476 (EC 2.3.1.57), encoded by SAT1 or SAT2. PMID 10978316.
- 3 6-phospho-D-gluconate + 3 NADP+ -> 3 CO2 + 3 NADPH + 3 ribulose-5-phosphate in the cytosol. Phosphogluconate Dehydrogenase (EC 1.1.1.44), encoded by PGD. PMID 4382012, 13575411.
- 3 glucono-1,5-lactone-6-phosphate + 3 H2O -> 3 6-phospho-D-gluconate + 3 H+ in the cytosol. 6-Phosphogluconolactonase (EC 3.1.1.31), encoded by PGLS. PMID 4382012, 13575411.

Genes: PRPS2, PRPS1, PRPS1L1, G6PD, BABAM2, RBKS, RPIA, PGM1, PGM2, DERA, TKTL1, TKTL2, TKT, PGD, SAT1, SAT2, RPE, RPEL1, TALDO1, PFKP, PFKL, PFKM, H6PD, PGLS, ST20, ALDH3B1, ALDH3A1, ALDH3B2, ALDH1A3